PWY-8189 in an organism or community that the file does not name
Subsystem of GCA_001077535.2 (dienerlab/2026_strain_course), a genome-scale metabolic model of an organism or community that the file does not name. It holds 3 reactions and 4 genes.

1. pyruvate ferredoxin oxidoreductase (rxn05938_c0), EC 1.2.7.1
   H+ + CO2 + Acetyl-CoA + 2 Reducedferredoxin <-> Pyruvate + CoA + 2 Oxidizedferredoxin  (cytosol)

2. PDH2 (rxn10951_c0), EC 1.2.7.1
   2 H+ + Pyruvate + FMN + CoA -> CO2 + Acetyl-CoA + FMNH2  (cytosol)

3. 2-oxobutanoate:ferredoxin 2-oxidoreductase (CoA-propionylating) (rxn05940_c0), EC 1.2.7.1
   CoA + 2-Oxobutyrate + 2 Oxidizedferredoxin -> H+ + CO2 + Propionyl-CoA + 2 Reducedferredoxin  (cytosol)
   Genes: (CP011968_1_125 or CP011968_1_2145 or CP011968_1_2384) and CP011968_1_126

Genes: CP011968_1_125, CP011968_1_2145, CP011968_1_2384, CP011968_1_126